Pathway: Metabolic pathways - Streptococcus ratti (part 1 of 5)
KEGG pathway srat01100
Organism: Streptococcus ratti (Prokaryotes > Bacteria > Bacilli > Streptococcus)
Genes are placed on KEGG's reference pathway by orthology. The organism may not use every step.
Class: Pathway map

Fatty acid biosynthesis, elongation (module M00083, complete in this genome):
1) Acetyl-[acyl-carrier protein] + Malonyl-[acyl-carrier protein] <=> Acetoacetyl-[acp]. Acetyl-[acyl-carrier protein] + Malonyl-[acyl-carrier protein] <=> Acetoacetyl-[acp] + CO2 + Acyl-carrier protein (R04355, EC 2.3.1.179). Catalysed by 3-oxoacyl-[acyl-carrier-protein] synthase II: fabF (FY406_05840).
2) Acetoacetyl-[acp] <=> (3R)-3-Hydroxybutanoyl-[acyl-carrier protein]. (3R)-3-Hydroxybutanoyl-[acyl-carrier protein] + NADP+ <=> Acetoacetyl-[acp] + NADPH + H+ (R04533, EC 1.1.1.100). Catalysed by 3-oxoacyl-[acyl-carrier protein] reductase: fabG (FY406_05835).
3) (3R)-3-Hydroxybutanoyl-[acyl-carrier protein] <=> But-2-enoyl-[acyl-carrier protein]. (3R)-3-Hydroxybutanoyl-[acyl-carrier protein] <=> But-2-enoyl-[acyl-carrier protein] + H2O (R04428, EC 4.2.1.59). Catalysed by 3-hydroxyacyl-[acyl-carrier-protein] dehydratase: fabZ (FY406_05850).
4) But-2-enoyl-[acyl-carrier protein] <=> Butyryl-[acp]. Butyryl-[acp] + NAD+ <=> But-2-enoyl-[acyl-carrier protein] + NADH + H+ (R04429, EC 1.3.1.9). Catalysed by enoyl-[acyl-carrier protein] reductase II: fabK (FY406_05825).
5) Butyryl-[acp] + Malonyl-[acyl-carrier protein] <=> 3-Oxohexanoyl-[acp]. Butyryl-[acp] + Malonyl-[acyl-carrier protein] <=> 3-Oxohexanoyl-[acp] + CO2 + Acyl-carrier protein (R04952, EC 2.3.1.179). Catalysed by 3-oxoacyl-[acyl-carrier-protein] synthase II: fabF.
6) 3-Oxohexanoyl-[acp] <=> (3R)-3-Hydroxyhexanoyl-[acyl-carrier protein]. (3R)-3-Hydroxyhexanoyl-[acyl-carrier protein] + NADP+ <=> 3-Oxohexanoyl-[acp] + NADPH + H+ (R04953, EC 1.1.1.100). Catalysed by 3-oxoacyl-[acyl-carrier protein] reductase: fabG.
7) (3R)-3-Hydroxyhexanoyl-[acyl-carrier protein] <=> trans-Hex-2-enoyl-[acp]. (3R)-3-Hydroxyhexanoyl-[acyl-carrier protein] <=> trans-Hex-2-enoyl-[acp] + H2O (R04954, EC 4.2.1.59). Catalysed by 3-hydroxyacyl-[acyl-carrier-protein] dehydratase: fabZ.
8) trans-Hex-2-enoyl-[acp] <=> Hexanoyl-[acp]. Hexanoyl-[acp] + NAD+ <=> trans-Hex-2-enoyl-[acp] + NADH + H+ (R04955, EC 1.3.1.9). Catalysed by enoyl-[acyl-carrier protein] reductase II: fabK.
9) Hexanoyl-[acp] + Malonyl-[acyl-carrier protein] <=> 3-Oxooctanoyl-[acp]. Hexanoyl-[acp] + Malonyl-[acyl-carrier protein] <=> 3-Oxooctanoyl-[acp] + CO2 + Acyl-carrier protein (R04957, EC 2.3.1.179). Catalysed by 3-oxoacyl-[acyl-carrier-protein] synthase II: fabF.
10) 3-Oxooctanoyl-[acp] <=> (3R)-3-Hydroxyoctanoyl-[acyl-carrier protein]. (3R)-3-Hydroxyoctanoyl-[acyl-carrier protein] + NADP+ <=> 3-Oxooctanoyl-[acp] + NADPH + H+ (R04536, EC 1.1.1.100). Catalysed by 3-oxoacyl-[acyl-carrier protein] reductase: fabG.
11) (3R)-3-Hydroxyoctanoyl-[acyl-carrier protein] <=> trans-Oct-2-enoyl-[acp]. (3R)-3-Hydroxyoctanoyl-[acyl-carrier protein] <=> trans-Oct-2-enoyl-[acp] + H2O (R04537, EC 4.2.1.59). Catalysed by 3-hydroxyacyl-[acyl-carrier-protein] dehydratase: fabZ.
12) trans-Oct-2-enoyl-[acp] <=> Octanoyl-[acp]. Octanoyl-[acp] + NAD+ <=> trans-Oct-2-enoyl-[acp] + NADH + H+ (R04958, EC 1.3.1.9). Catalysed by enoyl-[acyl-carrier protein] reductase II: fabK.
13) Octanoyl-[acp] + Malonyl-[acyl-carrier protein] <=> 3-Oxodecanoyl-[acp]. Octanoyl-[acp] + Malonyl-[acyl-carrier protein] <=> 3-Oxodecanoyl-[acp] + CO2 + Acyl-carrier protein (R04960, EC 2.3.1.179). Catalysed by 3-oxoacyl-[acyl-carrier-protein] synthase II: fabF.
14) 3-Oxodecanoyl-[acp] <=> (3R)-3-Hydroxydecanoyl-[acyl-carrier protein]. (3R)-3-Hydroxydecanoyl-[acyl-carrier protein] + NADP+ <=> 3-Oxodecanoyl-[acp] + NADPH (R04534, EC 1.1.1.100). Catalysed by 3-oxoacyl-[acyl-carrier protein] reductase: fabG.
15) (3R)-3-Hydroxydecanoyl-[acyl-carrier protein] <=> trans-Dec-2-enoyl-[acp]. (3R)-3-Hydroxydecanoyl-[acyl-carrier protein] <=> trans-Dec-2-enoyl-[acp] + H2O (R04535, EC 4.2.1.59). Catalysed by 3-hydroxyacyl-[acyl-carrier-protein] dehydratase: fabZ.
16) trans-Dec-2-enoyl-[acp] <=> Decanoyl-[acp]. Decanoyl-[acp] + NAD+ <=> trans-Dec-2-enoyl-[acp] + NADH + H+ (R04961, EC 1.3.1.9). Catalysed by enoyl-[acyl-carrier protein] reductase II: fabK.
17) Decanoyl-[acp] + Malonyl-[acyl-carrier protein] <=> 3-Oxododecanoyl-[acp]. Decanoyl-[acp] + Malonyl-[acyl-carrier protein] <=> 3-Oxododecanoyl-[acp] + CO2 + Acyl-carrier protein (R04963, EC 2.3.1.179). Catalysed by 3-oxoacyl-[acyl-carrier-protein] synthase II: fabF.
18) 3-Oxododecanoyl-[acp] <=> (3R)-3-Hydroxydodecanoyl-[acyl-carrier protein]. (3R)-3-Hydroxydodecanoyl-[acyl-carrier protein] + NADP+ <=> 3-Oxododecanoyl-[acp] + NADPH + H+ (R04964, EC 1.1.1.100). Catalysed by 3-oxoacyl-[acyl-carrier protein] reductase: fabG.
19) (3R)-3-Hydroxydodecanoyl-[acyl-carrier protein] <=> trans-Dodec-2-enoyl-[acp]. (3R)-3-Hydroxydodecanoyl-[acyl-carrier protein] <=> trans-Dodec-2-enoyl-[acp] + H2O (R04965, EC 4.2.1.59). Catalysed by 3-hydroxyacyl-[acyl-carrier-protein] dehydratase: fabZ.
20) trans-Dodec-2-enoyl-[acp] <=> Dodecanoyl-[acyl-carrier protein]. Dodecanoyl-[acyl-carrier protein] + NAD+ <=> trans-Dodec-2-enoyl-[acp] + NADH + H+ (R04724, EC 1.3.1.9). Catalysed by enoyl-[acyl-carrier protein] reductase II: fabK.
21) Dodecanoyl-[acyl-carrier protein] + Malonyl-[acyl-carrier protein] <=> 3-Oxotetradecanoyl-[acp]. Dodecanoyl-[acyl-carrier protein] + Malonyl-[acyl-carrier protein] <=> 3-Oxotetradecanoyl-[acp] + CO2 + Acyl-carrier protein (R04726, EC 2.3.1.179). Catalysed by 3-oxoacyl-[acyl-carrier-protein] synthase II: fabF.
22) 3-Oxotetradecanoyl-[acp] <=> (3R)-3-Hydroxytetradecanoyl-[acyl-carrier protein]. (3R)-3-Hydroxytetradecanoyl-[acyl-carrier protein] + NADP+ <=> 3-Oxotetradecanoyl-[acp] + NADPH + H+ (R04566, EC 1.1.1.100). Catalysed by 3-oxoacyl-[acyl-carrier protein] reductase: fabG.
23) (3R)-3-Hydroxytetradecanoyl-[acyl-carrier protein] <=> trans-Tetradec-2-enoyl-[acp]. (3R)-3-Hydroxytetradecanoyl-[acyl-carrier protein] <=> trans-Tetradec-2-enoyl-[acp] + H2O (R04568, EC 4.2.1.59). Catalysed by 3-hydroxyacyl-[acyl-carrier-protein] dehydratase: fabZ.
24) trans-Tetradec-2-enoyl-[acp] <=> Tetradecanoyl-[acp]. Tetradecanoyl-[acp] + NAD+ <=> trans-Tetradec-2-enoyl-[acp] + NADH + H+ (R04966, EC 1.3.1.9). Catalysed by enoyl-[acyl-carrier protein] reductase II: fabK.
25) Tetradecanoyl-[acp] + Malonyl-[acyl-carrier protein] <=> 3-Oxohexadecanoyl-[acp]. Tetradecanoyl-[acp] + Malonyl-[acyl-carrier protein] <=> 3-Oxohexadecanoyl-[acp] + CO2 + Acyl-carrier protein (R04968, EC 2.3.1.179). Catalysed by 3-oxoacyl-[acyl-carrier-protein] synthase II: fabF.
26) 3-Oxohexadecanoyl-[acp] <=> (3R)-3-Hydroxypalmitoyl-[acyl-carrier protein]. (3R)-3-Hydroxypalmitoyl-[acyl-carrier protein] + NADP+ <=> 3-Oxohexadecanoyl-[acp] + NADPH + H+ (R04543, EC 1.1.1.100). Catalysed by 3-oxoacyl-[acyl-carrier protein] reductase: fabG.
27) (3R)-3-Hydroxypalmitoyl-[acyl-carrier protein] <=> trans-Hexadec-2-enoyl-[acp]. (3R)-3-Hydroxypalmitoyl-[acyl-carrier protein] <=> trans-Hexadec-2-enoyl-[acp] + H2O (R04544, EC 4.2.1.59). Catalysed by 3-hydroxyacyl-[acyl-carrier-protein] dehydratase: fabZ.
28) trans-Hexadec-2-enoyl-[acp] <=> Hexadecanoyl-[acp]. Hexadecanoyl-[acp] + NAD+ <=> trans-Hexadec-2-enoyl-[acp] + NADH + H+ (R04969, EC 1.3.1.9). Catalysed by enoyl-[acyl-carrier protein] reductase II: fabK.

Valine/isoleucine biosynthesis, pyruvate => valine / 2-oxobutanoate => isoleucine (module M00019, complete in this genome):
1) Pyruvate <=> (S)-2-Acetolactate. (S)-2-Acetolactate + CO2 <=> 2 Pyruvate (R00226, EC 2.2.1.6). Catalysed by acetolactate synthase I/II/III large subunit: FY406_03845, alsS (FY406_10035); acetolactate synthase I/III small subunit: ilvN (FY406_03850).
2) (S)-2-Acetolactate <=> 3-Hydroxy-3-methyl-2-oxobutanoic acid (R05071, EC 1.1.1.86). Catalysed by ketol-acid reductoisomerase: ilvC (FY406_03855).
3) 3-Hydroxy-3-methyl-2-oxobutanoic acid => (R)-2,3-Dihydroxy-3-methylbutanoate. (R)-2,3-Dihydroxy-3-methylbutanoate + NADP+ <=> 3-Hydroxy-3-methyl-2-oxobutanoic acid + NADPH + H+ (R04440, EC 1.1.1.86). Catalysed by ketol-acid reductoisomerase: ilvC.
- Alternative to steps 2-3: (S)-2-Acetolactate => (R)-2,3-Dihydroxy-3-methylbutanoate. (R)-2,3-Dihydroxy-3-methylbutanoate + NADP+ <=> (S)-2-Acetolactate + NADPH + H+ (R04439, EC 1.1.1.86). Catalysed by ketol-acid reductoisomerase: ilvC.
4) (R)-2,3-Dihydroxy-3-methylbutanoate <=> 3-Methyl-2-oxobutanoic acid. (R)-2,3-Dihydroxy-3-methylbutanoate <=> 3-Methyl-2-oxobutanoic acid + H2O (R04441, EC 4.2.1.9). Catalysed by dihydroxy-acid dehydratase: ilvD (FY406_02620).
5) 3-Methyl-2-oxobutanoic acid <=> L-Valine. L-Valine + 2-Oxoglutarate <=> 3-Methyl-2-oxobutanoic acid + L-Glutamate (R01214, EC 2.6.1.42). Catalysed by branched-chain amino acid aminotransferase: FY406_09495.
6) New starting compound: 2-Oxobutanoate <=> (S)-2-Aceto-2-hydroxybutanoate. Pyruvate + 2-Oxobutanoate <=> (S)-2-Aceto-2-hydroxybutanoate + CO2 (R08648, EC 2.2.1.6). Catalysed by acetolactate synthase I/II/III large subunit: FY406_03845, alsS; acetolactate synthase I/III small subunit: ilvN.
7) (S)-2-Aceto-2-hydroxybutanoate <=> (R)-3-Hydroxy-3-methyl-2-oxopentanoate (R05069, EC 1.1.1.86). Catalysed by ketol-acid reductoisomerase: ilvC.
8) (R)-3-Hydroxy-3-methyl-2-oxopentanoate => (R)-2,3-Dihydroxy-3-methylpentanoate. (R)-2,3-Dihydroxy-3-methylpentanoate + NADP+ <=> (R)-3-Hydroxy-3-methyl-2-oxopentanoate + NADPH + H+ (R05068, EC 1.1.1.86). Catalysed by ketol-acid reductoisomerase: ilvC.
9) (R)-2,3-Dihydroxy-3-methylpentanoate <=> (S)-3-Methyl-2-oxopentanoic acid. (R)-2,3-Dihydroxy-3-methylpentanoate <=> (S)-3-Methyl-2-oxopentanoic acid + H2O (R05070, EC 4.2.1.9). Catalysed by dihydroxy-acid dehydratase: ilvD.
10) (S)-3-Methyl-2-oxopentanoic acid <=> L-Isoleucine. L-Isoleucine + 2-Oxoglutarate <=> (S)-3-Methyl-2-oxopentanoic acid + L-Glutamate (R02199, EC 2.6.1.42). Catalysed by branched-chain amino acid aminotransferase: FY406_09495.

De novo purine biosynthesis, PRPP + glutamine => IMP (module M00048, complete in this genome):
1) 5-Phospho-alpha-D-ribose 1-diphosphate + L-Glutamine <=> 5-Phosphoribosylamine. 5-Phosphoribosylamine + Diphosphate + L-Glutamate <=> L-Glutamine + 5-Phospho-alpha-D-ribose 1-diphosphate + H2O (R01072, EC 2.4.2.14). Catalysed by amidophosphoribosyltransferase: FY406_03045.
2) 5-Phosphoribosylamine <=> 5'-Phosphoribosylglycinamide. ATP + 5-Phosphoribosylamine + Glycine <=> ADP + Orthophosphate + 5'-Phosphoribosylglycinamide (R04144, EC 6.3.4.13). Catalysed by phosphoribosylamine---glycine ligase: purD (FY406_03130).
3) 5'-Phosphoribosylglycinamide <=> 5'-Phosphoribosyl-N-formylglycinamide. 10-Formyltetrahydrofolate + 5'-Phosphoribosylglycinamide <=> Tetrahydrofolate + 5'-Phosphoribosyl-N-formylglycinamide (R04325, EC 2.1.2.2). Catalysed by phosphoribosylglycinamide formyltransferase 1: purN (FY406_03055).
4) 5'-Phosphoribosyl-N-formylglycinamide <=> 2-(Formamido)-N1-(5'-phosphoribosyl)acetamidine. ATP + 5'-Phosphoribosyl-N-formylglycinamide + L-Glutamine + H2O <=> ADP + Orthophosphate + 2-(Formamido)-N1-(5'-phosphoribosyl)acetamidine + L-Glutamate (R04463, EC 6.3.5.3). Catalysed by phosphoribosylformylglycinamidine synthase: FY406_03040.
5) 2-(Formamido)-N1-(5'-phosphoribosyl)acetamidine <=> Aminoimidazole ribotide. ATP + 2-(Formamido)-N1-(5'-phosphoribosyl)acetamidine <=> ADP + Orthophosphate + Aminoimidazole ribotide (R04208, EC 6.3.3.1). Catalysed by phosphoribosylformylglycinamidine cyclo-ligase: FY406_03050.
6) Aminoimidazole ribotide <=> 5-Carboxyamino-1-(5-phospho-D-ribosyl)imidazole. ATP + Aminoimidazole ribotide + HCO3- <=> ADP + Orthophosphate + 5-Carboxyamino-1-(5-phospho-D-ribosyl)imidazole (R07404, EC 6.3.4.18). Catalysed by 5-(carboxyamino)imidazole ribonucleotide synthase: purK (FY406_03140).
7) 5-Carboxyamino-1-(5-phospho-D-ribosyl)imidazole <=> 1-(5-Phospho-D-ribosyl)-5-amino-4-imidazolecarboxylate (R07405, EC 5.4.99.18). Catalysed by 5-(carboxyamino)imidazole ribonucleotide mutase: purE (FY406_03135).
8) 1-(5-Phospho-D-ribosyl)-5-amino-4-imidazolecarboxylate <=> 1-(5'-Phosphoribosyl)-5-amino-4-(N-succinocarboxamide)-imidazole. ATP + 1-(5-Phospho-D-ribosyl)-5-amino-4-imidazolecarboxylate + L-Aspartate <=> ADP + Orthophosphate + 1-(5'-Phosphoribosyl)-5-amino-4-(N-succinocarboxamide)-imidazole (R04591, EC 6.3.2.6). Catalysed by phosphoribosylaminoimidazole-succinocarboxamide synthase: FY406_03035.
9) 1-(5'-Phosphoribosyl)-5-amino-4-(N-succinocarboxamide)-imidazole <=> 1-(5'-Phosphoribosyl)-5-amino-4-imidazolecarboxamide. 1-(5'-Phosphoribosyl)-5-amino-4-(N-succinocarboxamide)-imidazole <=> Fumarate + 1-(5'-Phosphoribosyl)-5-amino-4-imidazolecarboxamide (R04559, EC 4.3.2.2). Catalysed by adenylosuccinate lyase: purB (FY406_03170).
10) 1-(5'-Phosphoribosyl)-5-amino-4-imidazolecarboxamide <=> 1-(5'-Phosphoribosyl)-5-formamido-4-imidazolecarboxamide. 10-Formyltetrahydrofolate + 1-(5'-Phosphoribosyl)-5-amino-4-imidazolecarboxamide <=> Tetrahydrofolate + 1-(5'-Phosphoribosyl)-5-formamido-4-imidazolecarboxamide (R04560, EC 2.1.2.3). Catalysed by phosphoribosylaminoimidazolecarboxamide formyltransferase / IMP cyclohydrolase: purH (FY406_03060).
11) 1-(5'-Phosphoribosyl)-5-formamido-4-imidazolecarboxamide <=> IMP. IMP + H2O <=> 1-(5'-Phosphoribosyl)-5-formamido-4-imidazolecarboxamide (R01127, EC 3.5.4.10). Catalysed by phosphoribosylaminoimidazolecarboxamide formyltransferase / IMP cyclohydrolase: purH.

Histidine biosynthesis, PRPP => histidine (module M00026, complete in this genome):
1) 5-Phospho-alpha-D-ribose 1-diphosphate <=> 1-(5-Phospho-D-ribosyl)-ATP. 1-(5-Phospho-D-ribosyl)-ATP + Diphosphate <=> ATP + 5-Phospho-alpha-D-ribose 1-diphosphate (R01071, EC 2.4.2.17). Catalysed by ATP phosphoribosyltransferase: FY406_07315; ATP phosphoribosyltransferase regulatory subunit: FY406_07310.
2) 1-(5-Phospho-D-ribosyl)-ATP <=> Phosphoribosyl-AMP. 1-(5-Phospho-D-ribosyl)-ATP + H2O <=> Phosphoribosyl-AMP + Diphosphate (R04035, EC 3.6.1.31). Catalysed by phosphoribosyl-ATP pyrophosphohydrolase: hisE (FY406_07355).
3) Phosphoribosyl-AMP <=> 5-(5-Phospho-D-ribosylaminoformimino)-1-(5-phosphoribosyl)-imidazole-4-carboxamide. Phosphoribosyl-AMP + H2O <=> 5-(5-Phospho-D-ribosylaminoformimino)-1-(5-phosphoribosyl)-imidazole-4-carboxamide (R04037, EC 3.5.4.19). Catalysed by phosphoribosyl-AMP cyclohydrolase: hisI (FY406_07350).
4) 5-(5-Phospho-D-ribosylaminoformimino)-1-(5-phosphoribosyl)-imidazole-4-carboxamide <=> N-(5'-Phospho-D-1'-ribulosylformimino)-5-amino-1-(5''-phospho-D-ribosyl)-4-imidazolecarboxamide (R04640, EC 5.3.1.16). Catalysed by phosphoribosylformimino-5-aminoimidazole carboxamide ribotide isomerase: hisA (FY406_07340).
5) N-(5'-Phospho-D-1'-ribulosylformimino)-5-amino-1-(5''-phospho-D-ribosyl)-4-imidazolecarboxamide <=> D-erythro-1-(Imidazol-4-yl)glycerol 3-phosphate. N-(5'-Phospho-D-1'-ribulosylformimino)-5-amino-1-(5''-phospho-D-ribosyl)-4-imidazolecarboxamide + L-Glutamine <=> D-erythro-1-(Imidazol-4-yl)glycerol 3-phosphate + 1-(5'-Phosphoribosyl)-5-amino-4-imidazolecarboxamide + L-Glutamate (R04558, EC 4.3.2.10). Catalysed by imidazole glycerol-phosphate synthase subunit HisF: hisF (FY406_07345); imidazole glycerol-phosphate synthase subunit HisH: hisH (FY406_07335).
6) D-erythro-1-(Imidazol-4-yl)glycerol 3-phosphate <=> 3-(Imidazol-4-yl)-2-oxopropyl phosphate. D-erythro-1-(Imidazol-4-yl)glycerol 3-phosphate <=> 3-(Imidazol-4-yl)-2-oxopropyl phosphate + H2O (R03457, EC 4.2.1.19). Catalysed by imidazoleglycerol-phosphate dehydratase: hisB (FY406_07330).
7) 3-(Imidazol-4-yl)-2-oxopropyl phosphate <=> L-Histidinol phosphate. L-Histidinol phosphate + 2-Oxoglutarate <=> 3-(Imidazol-4-yl)-2-oxopropyl phosphate + L-Glutamate (R03243, EC 2.6.1.9). Catalysed by histidinol-phosphate aminotransferase: FY406_07305.
8) L-Histidinol phosphate <=> L-Histidinol. L-Histidinol phosphate + H2O <=> L-Histidinol + Orthophosphate (R03013, EC 3.1.3.15). Catalysed by histidinol-phosphatase (PHP family): FY406_10185.
9) L-Histidinol <=> L-Histidinal. L-Histidinol + NAD+ <=> L-Histidinal + NADH + H+ (R03012, EC 1.1.1.23). Catalysed by histidinol dehydrogenase: hisD (FY406_07320).
10) L-Histidinal <=> L-Histidine. L-Histidinal + H2O + NAD+ <=> L-Histidine + NADH + H+ (R01163, EC 1.1.1.23). Catalysed by histidinol dehydrogenase: hisD.

Glycolysis (Embden-Meyerhof pathway), glucose => pyruvate (module M00001, complete in this genome):
1) alpha-D-Glucose <=> alpha-D-Glucose 6-phosphate. ATP + alpha-D-Glucose <=> ADP + alpha-D-Glucose 6-phosphate (R01786, EC 2.7.1.2). Catalysed by glucokinase: FY406_05285.
2) alpha-D-Glucose 6-phosphate <=> D-Fructose 6-phosphate (R13199, EC 5.3.1.9). Catalysed by glucose-6-phosphate isomerase: FY406_01630.
3) D-Fructose 6-phosphate <=> D-Fructose 1,6-bisphosphate. ATP + D-Fructose 6-phosphate <=> ADP + D-Fructose 1,6-bisphosphate (R00756, EC 2.7.1.11). Catalysed by 6-phosphofructokinase 1: pfkA (FY406_09415).
4) D-Fructose 1,6-bisphosphate <=> Glycerone phosphate + D-Glyceraldehyde 3-phosphate (R01068, EC 4.1.2.13). Catalysed by fructose-bisphosphate aldolase, class II: FY406_03820, FY406_05140, FY406_07380.
5) Glycerone phosphate <=> D-Glyceraldehyde 3-phosphate. D-Glyceraldehyde 3-phosphate <=> Glycerone phosphate (R01015, EC 5.3.1.1). Catalysed by triosephosphate isomerase (TIM): FY406_06910.
6) D-Glyceraldehyde 3-phosphate <=> 3-Phospho-D-glyceroyl phosphate. D-Glyceraldehyde 3-phosphate + Orthophosphate + NAD+ <=> 3-Phospho-D-glyceroyl phosphate + NADH + H+ (R01061, EC 1.2.1.12). Catalysed by glyceraldehyde 3-phosphate dehydrogenase (phosphorylating): gap (FY406_01315).
7) 3-Phospho-D-glyceroyl phosphate <=> 3-Phospho-D-glycerate. ATP + 3-Phospho-D-glycerate <=> ADP + 3-Phospho-D-glyceroyl phosphate (R01512, EC 2.7.2.3). Catalysed by phosphoglycerate kinase: FY406_01300.
8) 3-Phospho-D-glycerate <=> 2-Phospho-D-glycerate. 2-Phospho-D-glycerate <=> 3-Phospho-D-glycerate (R01518, EC 5.4.2.11). Catalysed by 2,3-bisphosphoglycerate-dependent phosphoglycerate mutase: FY406_00775.
9) 2-Phospho-D-glycerate <=> Phosphoenolpyruvate. 2-Phospho-D-glycerate <=> Phosphoenolpyruvate + H2O (R00658, EC 4.2.1.11). Catalysed by enolase 1/2/3: FY406_07440.
10) Phosphoenolpyruvate <=> Pyruvate. ATP + Pyruvate <=> ADP + Phosphoenolpyruvate (R00200, EC 2.7.1.40). Catalysed by pyruvate kinase: pyk (FY406_09410).

Methionine biosynthesis, aspartate => homoserine => methionine (module M00017, complete in this genome):
1) L-Aspartate <=> 4-Phospho-L-aspartate. ATP + L-Aspartate <=> ADP + 4-Phospho-L-aspartate (R00480, EC 2.7.2.4). Catalysed by aspartate kinase: FY406_05795.
2) 4-Phospho-L-aspartate <=> L-Aspartate 4-semialdehyde. L-Aspartate 4-semialdehyde + Orthophosphate + NADP+ <=> 4-Phospho-L-aspartate + NADPH + H+ (R02291, EC 1.2.1.11). Catalysed by aspartate-semialdehyde dehydrogenase: FY406_08870.
3) L-Aspartate 4-semialdehyde <=> L-Homoserine. L-Homoserine + NAD+ <=> L-Aspartate 4-semialdehyde + NADH + H+ (R01773, EC 1.1.1.3). Catalysed by homoserine dehydrogenase: FY406_08530. Alternatively: L-Homoserine + NADP+ <=> L-Aspartate 4-semialdehyde + NADPH + H+ (R01775, EC 1.1.1.3). Catalysed by homoserine dehydrogenase: FY406_08530.
4) L-Homoserine <=> O-Succinyl-L-homoserine. Succinyl-CoA + L-Homoserine <=> CoA + O-Succinyl-L-homoserine (R01777, EC 2.3.1.46). Catalysed by homoserine O-succinyltransferase/O-acetyltransferase: FY406_10110.
5) O-Succinyl-L-homoserine <=> L-Cystathionine. O-Succinyl-L-homoserine + L-Cysteine <=> L-Cystathionine + Succinate (R03260, EC 2.5.1.48). Catalysed by cystathionine gamma-synthase: FY406_06135.
6) From the product of step 3: L-Homoserine <=> O-Phospho-L-homoserine. ATP + L-Homoserine <=> ADP + O-Phospho-L-homoserine (R01771, EC 2.7.1.39). Catalysed by homoserine kinase: FY406_08535.
7) O-Phospho-L-homoserine <=> L-Cystathionine. Reaction R13363. No gene is listed for this step.
8) L-Cystathionine <=> L-Homocysteine. L-Cystathionine + H2O <=> L-Homocysteine + Ammonia + Pyruvate (R01286, EC 4.4.1.13). Catalysed by cysteine-S-conjugate beta-lyase: FY406_06140.
9) L-Homocysteine <=> L-Methionine. 5-Methyltetrahydrofolate + L-Homocysteine <=> Tetrahydrofolate + L-Methionine (R00946, EC 2.1.1.13). Catalysed by methionine synthase / methylenetetrahydrofolate reductase (NADH): FY406_08145. Alternatively: 5-Methyltetrahydropteroyltri-L-glutamate + L-Homocysteine <=> Tetrahydropteroyltri-L-glutamate + L-Methionine (R04405, EC 2.1.1.14). Catalysed by 5-methyltetrahydropteroyltriglutamate--homocysteine methyltransferase: metE (FY406_08140).

Riboflavin biosynthesis, plants and bacteria, GTP => riboflavin/FMN/FAD (module M00125, complete in this genome):
1) GTP <=> 2,5-Diamino-6-(5-phospho-D-ribosylamino)pyrimidin-4(3H)-one. GTP + 4 H2O <=> Formate + 2,5-Diamino-6-(5-phospho-D-ribosylamino)pyrimidin-4(3H)-one + 2 Orthophosphate (R00425, EC 3.5.4.25). Catalysed by 3,4-dihydroxy 2-butanone 4-phosphate synthase / GTP cyclohydrolase II: FY406_00470.
2) 2,5-Diamino-6-(5-phospho-D-ribosylamino)pyrimidin-4(3H)-one <=> 5-Amino-6-(5'-phosphoribosylamino)uracil. 2,5-Diamino-6-(5-phospho-D-ribosylamino)pyrimidin-4(3H)-one + H2O <=> 5-Amino-6-(5'-phosphoribosylamino)uracil + Ammonia (R03459, EC 3.5.4.26). Catalysed by diaminohydroxyphosphoribosylaminopyrimidine deaminase / 5-amino-6-(5-phosphoribosylamino)uracil reductase: ribD (FY406_00480).
3) 5-Amino-6-(5'-phosphoribosylamino)uracil <=> 5-Amino-6-(5'-phospho-D-ribitylamino)uracil. 5-Amino-6-(5'-phospho-D-ribitylamino)uracil + NADP+ <=> 5-Amino-6-(5'-phosphoribosylamino)uracil + NADPH + H+ (R03458, EC 1.1.1.193). Catalysed by diaminohydroxyphosphoribosylaminopyrimidine deaminase / 5-amino-6-(5-phosphoribosylamino)uracil reductase: ribD.
4) 5-Amino-6-(5'-phospho-D-ribitylamino)uracil <=> 5-Amino-6-(1-D-ribitylamino)uracil. 5-Amino-6-(5'-phospho-D-ribitylamino)uracil + H2O <=> 5-Amino-6-(1-D-ribitylamino)uracil + Orthophosphate (R07280, EC 3.1.3.104). Catalysed by 5-amino-6-(5-phospho-D-ribitylamino)uracil phosphatase: FY406_05315.
5) New starting compound: D-Ribulose 5-phosphate <=> L-3,4-Dihydroxybutan-2-one 4-phosphate. D-Ribulose 5-phosphate <=> L-3,4-Dihydroxybutan-2-one 4-phosphate + Formate (R07281, EC 4.1.99.12). Catalysed by 3,4-dihydroxy 2-butanone 4-phosphate synthase / GTP cyclohydrolase II: FY406_00470.
6) 5-Amino-6-(1-D-ribitylamino)uracil + L-3,4-Dihydroxybutan-2-one 4-phosphate <=> 6,7-Dimethyl-8-(D-ribityl)lumazine. 5-Amino-6-(1-D-ribitylamino)uracil + L-3,4-Dihydroxybutan-2-one 4-phosphate <=> 6,7-Dimethyl-8-(D-ribityl)lumazine + 2 H2O + Orthophosphate (R04457, EC 2.5.1.78). Catalysed by 6,7-dimethyl-8-ribityllumazine synthase: FY406_00465.
7) 6,7-Dimethyl-8-(D-ribityl)lumazine <=> Riboflavin. 2 6,7-Dimethyl-8-(D-ribityl)lumazine <=> Riboflavin + 5-Amino-6-(1-D-ribitylamino)uracil (R00066, EC 2.5.1.9). Catalysed by riboflavin synthase: FY406_00475.
8) Riboflavin <=> FMN. ATP + Riboflavin <=> ADP + FMN (R00549, EC 2.7.1.26). Catalysed by riboflavin kinase / FMN adenylyltransferase: FY406_09235.
9) FMN <=> FAD. ATP + FMN <=> Diphosphate + FAD (R00161, EC 2.7.7.2). Catalysed by riboflavin kinase / FMN adenylyltransferase: FY406_09235.

Gluconeogenesis, oxaloacetate => fructose-6P (module M00003, complete in this genome):
1) Oxaloacetate <=> Phosphoenolpyruvate. ATP + Oxaloacetate <=> ADP + Phosphoenolpyruvate + CO2 (R00341, EC 4.1.1.49). Catalysed by phosphoenolpyruvate carboxykinase (ATP): FY406_00405.
2) Phosphoenolpyruvate <=> 2-Phospho-D-glycerate. Reaction R00658 (FY406_07440), as in step 9 of module M00001.
3) 2-Phospho-D-glycerate <=> 3-Phospho-D-glycerate. Reaction R01518 (FY406_00775), as in step 8 of module M00001.
4) 3-Phospho-D-glycerate <=> 3-Phospho-D-glyceroyl phosphate. Reaction R01512 (FY406_01300), as in step 7 of module M00001.
5) 3-Phospho-D-glyceroyl phosphate <=> D-Glyceraldehyde 3-phosphate. Reaction R01061 (gap), as in step 6 of module M00001.
6) D-Glyceraldehyde 3-phosphate <=> Glycerone phosphate. Reaction R01015 (FY406_06910), as in step 5 of module M00001.
7) Glycerone phosphate + D-Glyceraldehyde 3-phosphate <=> D-Fructose 1,6-bisphosphate. Reaction R01068 (FY406_03820, FY406_05140, FY406_07380), as in step 4 of module M00001.
8) D-Fructose 1,6-bisphosphate <=> D-Fructose 6-phosphate. D-Fructose 1,6-bisphosphate + H2O <=> D-Fructose 6-phosphate + Orthophosphate (R00762, EC 3.1.3.11). Catalysed by fructose-1,6-bisphosphatase III: FY406_07000.

PreQ1 biosynthesis, GTP => 7-Aminomethyl-7-deazaguanine (module M00988, complete in this genome):
1) GTP <=> Formamidopyrimidine nucleoside triphosphate. GTP + H2O <=> Formamidopyrimidine nucleoside triphosphate (R00428, EC 3.5.4.16). Catalysed by GTP cyclohydrolase IA: folE (FY406_08550).
2) Formamidopyrimidine nucleoside triphosphate <=> 2,5-Diaminopyrimidine nucleoside triphosphate. Formamidopyrimidine nucleoside triphosphate + H2O <=> 2,5-Diaminopyrimidine nucleoside triphosphate + Formate (R05046, EC 3.5.4.16). Catalysed by GTP cyclohydrolase IA: folE.
3) 2,5-Diaminopyrimidine nucleoside triphosphate <=> 2,5-Diamino-6-(5'-triphosphoryl-3',4'-trihydroxy-2'-oxopentyl)-amino-4-oxopyrimidine (R05048, EC 3.5.4.16). Catalysed by GTP cyclohydrolase IA: folE.
4) 2,5-Diamino-6-(5'-triphosphoryl-3',4'-trihydroxy-2'-oxopentyl)-amino-4-oxopyrimidine <=> 7,8-Dihydroneopterin 3'-triphosphate. 7,8-Dihydroneopterin 3'-triphosphate + H2O <=> 2,5-Diamino-6-(5'-triphosphoryl-3',4'-trihydroxy-2'-oxopentyl)-amino-4-oxopyrimidine (R04639, EC 3.5.4.16). Catalysed by GTP cyclohydrolase IA: folE.
5) 7,8-Dihydroneopterin 3'-triphosphate <=> 6-Carboxy-5,6,7,8-tetrahydropterin. 7,8-Dihydroneopterin 3'-triphosphate + H2O <=> 6-Carboxy-5,6,7,8-tetrahydropterin + Acetaldehyde + Triphosphate (R09959, EC 4.1.2.50). Catalysed by 6-pyruvoyltetrahydropterin/6-carboxytetrahydropterin synthase: queD (FY406_08250).
6) 6-Carboxy-5,6,7,8-tetrahydropterin <=> 7-Carboxy-7-carbaguanine. 6-Carboxy-5,6,7,8-tetrahydropterin <=> 7-Carboxy-7-carbaguanine + Ammonia (R10002, EC 4.3.99.3). Catalysed by 7-carboxy-7-deazaguanine synthase: queE (FY406_08245).
7) 7-Carboxy-7-carbaguanine <=> 7-Cyano-7-carbaguanine. 2 ATP + Ammonia + 7-Carboxy-7-carbaguanine <=> 2 AMP + 2 Diphosphate + 7-Cyano-7-carbaguanine (R09978, EC 6.3.4.20). Catalysed by 7-cyano-7-deazaguanine synthase: queC (FY406_08255).
8) 7-Cyano-7-carbaguanine <=> 7-Aminomethyl-7-carbaguanine. 7-Aminomethyl-7-carbaguanine + 2 NADP+ <=> 7-Cyano-7-carbaguanine + 2 NADPH + 2 H+ (R07605, EC 1.7.1.13). Catalysed by 7-cyano-7-deazaguanine reductase: queF (FY406_08240).

Citrate cycle, first carbon oxidation, oxaloacetate => 2-oxoglutarate (module M00010, complete in this genome):
1) Oxaloacetate + Acetyl-CoA <=> Citrate. Citrate + CoA <=> Acetyl-CoA + H2O + Oxaloacetate (R00351, EC 2.3.3.5). Catalysed by 2-methylcitrate synthase: FY406_00440.
2) Citrate <=> Isocitrate. Citrate <=> cis-Aconitate + H2O (R01325, EC 4.2.1.3). Catalysed by aconitate hydratase A / 2-methylisocitrate dehydratase: acnA (FY406_00445). Then: Isocitrate <=> cis-Aconitate + H2O (R01900, EC 4.2.1.3). Catalysed by aconitate hydratase A / 2-methylisocitrate dehydratase: acnA. Alternatively: Citrate <=> Isocitrate (R01324, EC 4.2.1.3). Catalysed by aconitate hydratase A / 2-methylisocitrate dehydratase: acnA.
3) Isocitrate <=> 2-Oxoglutarate. Isocitrate + NADP+ <=> Oxalosuccinate + NADPH + H+ (R01899, EC 1.1.1.42). Catalysed by isocitrate dehydrogenase: FY406_00435. Then: Oxalosuccinate <=> 2-Oxoglutarate + CO2 (R00268, EC 1.1.1.42). Catalysed by isocitrate dehydrogenase: FY406_00435. Alternatively: Isocitrate + NADP+ <=> 2-Oxoglutarate + CO2 + NADPH + H+ (R00267, EC 1.1.1.42). Catalysed by isocitrate dehydrogenase: FY406_00435.

UDP-MurNAc biosynthesis, Fru-6P => UDP-MurNAc (module M00995, complete in this genome):
1) D-Fructose 6-phosphate <=> D-Glucosamine 6-phosphate. L-Glutamine + D-Fructose 6-phosphate <=> L-Glutamate + D-Glucosamine 6-phosphate (R00768, EC 2.6.1.16). Catalysed by glutamine---fructose-6-phosphate transaminase (isomerizing): glmS (FY406_09395).
